Ether lipid metabolism in an organism or community that the file does not name
Subsystem of combined_model (LewisLabUCSD/celegans_reconciliation), a genome-scale metabolic model of an organism or community that the file does not name. It holds 19 reactions and 23 genes.

1. 1-Acyl-glycerone-3-phosphate:long-chain-alcohol O-3-phospho-2-oxopropanyltransferase
   1-Acyl-glycerone 3-phosphate + hydroxy alkyl chain <=> H+ + R total + Alkyl-glycerone 3-phosphate  (cytosol)
   Genes: ads-1

2. 1-acylglycerone phosphate reductase
   H+ + NADPH + Alkyl-glycerone 3-phosphate <=> NADP+ + 1-Alkyl-sn-glycerol 3-phosphate  (cytosol)
   Genes: TBD

3. Acyl-CoA:1-alkyl-sn-glycero-3-phosphate 2-O-acyltransferase
   1-Alkyl-sn-glycerol 3-phosphate + R total 6 Coenzyme A => CoA + 2-Acyl-1-alkyl-sn-glycero-3-phosphate  (cytosol)
   Genes: unknown gene

4. 1-Alkyl-2-acyl-sn-glycero-3-phosphate phosphohydrolase
   H2O + 2-Acyl-1-alkyl-sn-glycero-3-phosphate => Phosphate + 1-alkyl 2-acylglycerol  (cytosol)
   Genes: F13E6.5 or F53C3.13 or T28D9.3

5. CDPethanolamine:1-alkyl-2-acylglycerol ethanolaminephosphotransferase
   CDPethanolamine + 1-alkyl 2-acylglycerol <=> H+ + CMP + 1-alkyl 2-acylglycerol 3-phosphoethanolamine  (cytosol)
   Genes: cept-1

6. alkyl acyl glycerophosphoethanolamine desaturase
   H+ + NADPH + O2 + 1-alkyl 2-acylglycerol 3-phosphoethanolamine <=> 2 H2O + NADP+ + 1-alkenyl 2-acylglycerol 3-phosphoethanolamine plasmalogen  (cytosol)
   Genes: unknown gene

7. O-1-Alk-1-enyl-2-acyl-sn-glycero-3-phosphoethanolamine + CMP = 1-Alkenyl-2-acylglycerol + CDP-ethanolamine
   H+ + CMP + 1-alkenyl 2-acylglycerol 3-phosphoethanolamine plasmalogen <=> CDPethanolamine + 1-Alkenyl-2-acylglycerol  (cytosol)
   Genes: cept-1 or F54D7.2

8. 1-Alkenyl-2-acylglycerol demand
   1-Alkenyl-2-acylglycerol =>  (cytosol)
   Genes: NA

9. Plasmenylethanolamine 2-acylhydrolase
   H2O + 1-alkenyl 2-acylglycerol 3-phosphoethanolamine plasmalogen => H+ + 1-Alkenylglycerophosphoethanolamine + R total 6  (cytosol)
   Genes: F47A4.5 or W07A8.2

10. Lysoplasmalogen ethanolamine phosphohydrolase
   H2O + 1-Alkenylglycerophosphoethanolamine <=> H+ + Ethanolamine phosphate + 1-(1-Alkenyl)-sn-glycerol  (cytosol)
   Genes: T03G6.3 or C27A7.1 or C27A7.3 or F13H10.5

11. 1-(1-Alkenyl)-sn-glycerol demand
   1-(1-Alkenyl)-sn-glycerol =>  (cytosol)
   Genes: NA

12. O-1-Alk-1-enyl-2-acyl-sn-glycero-3-phosphoethanolamine phosphatidohydrolase
   H2O + 1-alkenyl 2-acylglycerol 3-phosphoethanolamine plasmalogen <=> H+ + Ethanolamine + 2-Acyl-1-(1-alkenyl)-sn-glycero-3-phosphate  (cytosol)
   Genes: pld-1 or (F09G2.8 or T05C3.6 or Y51A2D.13)

13. 2-Acyl-1-(1-alkenyl)-sn-glycero-3-phosphate demand
   2-Acyl-1-(1-alkenyl)-sn-glycero-3-phosphate =>  (cytosol)
   Genes: NA

14. alkyl acylglycerol phosphocholine transferase
   CDPcholine + 1-alkyl 2-acylglycerol <=> H+ + CMP + 1-alkyl 2-acylglycerol 3-phosphocholine  (cytosol)
   Genes: cept-2

15. Plasmanylcholine 2-acylhydrolase
   H2O + 1-alkyl 2-acylglycerol 3-phosphocholine => H+ + R total 6 + 1-Alkyl-2-lyso-sn-glycero-3-phosphocholine  (cytosol)
   Genes: F47A4.5 or W07A8.2

16. Acetyl-CoA:1-alkyl-sn-glycero-3-phosphate 2-O-acetyltransferase
   Acetyl-CoA + 1-Alkyl-sn-glycerol 3-phosphate => CoA + 2-Acetyl-1-alkyl-sn-glycero-3-phosphate  (cytosol)
   Genes: unknown gene

17. 1-Alkyl-2-acetyl-sn-glycero-3-phosphate phosphohydrolase
   H2O + 2-Acetyl-1-alkyl-sn-glycero-3-phosphate => Phosphate + 2-Acetyl-1-alkyl-sn-glycerol  (cytosol)
   Genes: unknown gene

18. CDP-choline:1-alkyl-2-acetylglycerol cholinephosphotransferase
   CDPcholine + 2-Acetyl-1-alkyl-sn-glycerol <=> H+ + CMP + 1-alkyl-2-acetyl-sn-glycero-3-phosphocholine  (cytosol)
   Genes: cept-2

19. Platelet-activating factor acetylhydrolase
   H2O + 1-alkyl-2-acetyl-sn-glycero-3-phosphocholine => H+ + Acetate + 1-Alkyl-2-lyso-sn-glycero-3-phosphocholine  (cytosol)
   Genes: ((paf-1 or paf-2) or C27A7.5) or lis-1

Genes: ads-1, TBD, F13E6.5, F53C3.13, T28D9.3, cept-1, cept-2, F54D7.2, F47A4.5, W07A8.2, T03G6.3, C27A7.1, C27A7.3, F13H10.5, paf-1, paf-2, C27A7.5, lis-1, pld-1, F09G2.8, T05C3.6, Y51A2D.13, NA